A KEGG organism pathway
Organism: Candidatus Phytoplasma asteris (Prokaryotes > Bacteria > Mycoplasmatota > Phytoplasma)
The steps and any description are KEGG's general ones. This genome's genes are matched to them by orthology.
Only part of this genome's gene assignments is listed here.

[Reaction sequence 1]
(1) Acetyl-CoA <=> Acetyl phosphate. Acetyl-CoA + Orthophosphate <=> CoA + Acetyl phosphate (R00230, EC 2.3.1.8). Catalysed by putative phosphotransacetylase: QN326_08340.
(2) Acetyl phosphate <=> Acetate. ATP + Acetate <=> ADP + Acetyl phosphate (R00315, EC 2.7.2.1). Catalysed by acetate kinase: QN326_03040.

[Further reactions]
- D-Glyceraldehyde 3-phosphate + Glycerone phosphate <=> D-Fructose 1,6-bisphosphate. D-Fructose 1,6-bisphosphate <=> Glycerone phosphate + D-Glyceraldehyde 3-phosphate (R01068, EC 4.1.2.13). Catalysed by fructose-bisphosphate aldolase, class II: QN326_03260.
- D-Erythrose 4-phosphate + Glycerone phosphate <=> Sedoheptulose 1,7-bisphosphate. Sedoheptulose 1,7-bisphosphate <=> Glycerone phosphate + D-Erythrose 4-phosphate (R01829, EC 4.1.2.13). Catalysed by fructose-bisphosphate aldolase, class II: QN326_03260.
- Dihydropteroate <=> Dihydrofolate. ATP + Dihydropteroate + L-Glutamate <=> ADP + Orthophosphate + Dihydrofolate (R02237, EC 6.3.2.12, 6.3.2.17). Catalysed by dihydrofolate synthase / folylpolyglutamate synthase: QN326_00100.
- 3-Phospho-D-glycerate <=> 2-Phospho-D-glycerate. 2-Phospho-D-glycerate <=> 3-Phospho-D-glycerate (R01518, EC 5.4.2.12). Catalysed by 2,3-bisphosphoglycerate-independent phosphoglycerate mutase: QN326_04640.
- Glycine <=> Ammonia. Glycine + Tetrahydrofolate + NAD+ <=> 5,10-Methylenetetrahydrofolate + Ammonia + CO2 + NADH + H+ (R01221, EC 1.4.1.27). Catalysed by dihydrolipoyl dehydrogenase: QN326_06910.
- Enzyme N6-(dihydrolipoyl)lysine <=> Enzyme N6-(lipoyl)lysine. Enzyme N6-(dihydrolipoyl)lysine + NAD+ <=> Enzyme N6-(lipoyl)lysine + NADH + H+ (R07618, EC 1.8.1.4). Catalysed by dihydrolipoyl dehydrogenase: QN326_06910.
- Thiamin monophosphate <=> Thiamine. Thiamin monophosphate + H2O <=> Thiamine + Orthophosphate (R02135, EC 3.1.3.100). Catalysed by ribosome biogenesis GTPase / thiamine phosphate phosphatase: QN326_03380.
- dUMP <=> dTMP. dUMP + 5,10-Methylenetetrahydrofolate <=> Dihydrofolate + dTMP (R02101, EC 2.1.1.45). Catalysed by thymidylate synthase: QN326_04730.
- dTMP <=> dTDP. ATP + dTMP <=> ADP + dTDP (R02094, EC 2.7.4.9). Catalysed by dTMP kinase: QN326_05630.
- AMP <=> ADP. ATP + AMP <=> 2 ADP (R00127, EC 2.7.4.3). Catalysed by adenylate kinase: QN326_03820.
- UMP <=> UDP. ATP + UMP <=> ADP + UDP (R00158, EC 2.7.4.22). Catalysed by uridylate kinase: QN326_03210.
- Dihydrolipoylprotein <=> Lipoylprotein. Dihydrolipoylprotein + NAD+ <=> Lipoylprotein + NADH + H+ (R03815, EC 1.8.1.4). Catalysed by dihydrolipoyl dehydrogenase: QN326_06910.
- 2-Oxoadipate <=> Glutaryl-CoA. 2-Oxoadipate + CoA + NAD+ <=> Glutaryl-CoA + CO2 + NADH + H+ (R01933, EC 1.2.1.-). Catalysed by dihydrolipoyl dehydrogenase: QN326_06910.
- Propanoyl-CoA <=> Propanoyl phosphate. Propanoyl-CoA + Orthophosphate <=> Propanoyl phosphate + CoA (R00921, EC 2.3.1.8). Catalysed by putative phosphotransacetylase: QN326_08340.
- Pyruvate <=> Acetyl-CoA. Pyruvate + CoA + NAD+ <=> Acetyl-CoA + CO2 + NADH + H+ (R00209, EC 1.2.1.104). Catalysed by pyruvate dehydrogenase E1 component subunit alpha: QN326_06880; dihydrolipoyl dehydrogenase: QN326_06910.
- 2-Oxoglutarate <=> Succinyl-CoA. 2-Oxoglutarate + CoA + NAD+ <=> Succinyl-CoA + CO2 + NADH + H+ (R08549, EC 1.2.1.105). Catalysed by dihydrolipoyl dehydrogenase: QN326_06910.
- GTP <=> Guanosine 3'-diphosphate 5'-triphosphate. ATP + GTP <=> AMP + Guanosine 3'-diphosphate 5'-triphosphate (R00429, EC 2.7.6.5). Catalysed by GTP diphosphokinase / guanosine-3',5'-bis(diphosphate) 3'-diphosphatase: QN326_02430.
- Guanosine 3',5'-bis(diphosphate) <=> GDP. Guanosine 3',5'-bis(diphosphate) + H2O <=> GDP + Diphosphate (R00336, EC 3.1.7.2). Catalysed by GTP diphosphokinase / guanosine-3',5'-bis(diphosphate) 3'-diphosphatase: QN326_02430.
- dADP <=> dAMP. ATP + dAMP <=> ADP + dADP (R01547, EC 2.7.4.3). Catalysed by adenylate kinase: QN326_03820.
- D-Fructose 1-phosphate <=> Glycerone phosphate. D-Fructose 1-phosphate <=> Glycerone phosphate + D-Glyceraldehyde (R02568, EC 4.1.2.13). Catalysed by fructose-bisphosphate aldolase, class II: QN326_03260.
- dUDP <=> dUMP. ATP + dUMP <=> ADP + dUDP (R02098, EC 2.7.4.9). Catalysed by dTMP kinase: QN326_05630.
- Thiamin diphosphate <=> Thiamin monophosphate. Thiamin diphosphate + H2O <=> Thiamin monophosphate + Orthophosphate (R00615, EC 3.6.1.-). Catalysed by ribosome biogenesis GTPase / thiamine phosphate phosphatase: QN326_03380.
- Thiamin diphosphate <=> Thiamin triphosphate. Thiamin diphosphate + ADP <=> Thiamin triphosphate + AMP (R11319, EC 2.7.4.3). Catalysed by adenylate kinase: QN326_03820.
- Propanoate <=> Propanoyl phosphate. ATP + Propanoate <=> ADP + Propanoyl phosphate (R01353, EC 2.7.2.1). Catalysed by acetate kinase: QN326_03040.
- L-Asparagine <=> L-Aspartate. ATP + L-Aspartate + L-Glutamine + H2O <=> AMP + Diphosphate + L-Asparagine + L-Glutamate (R00578, EC 6.3.5.4). Catalysed by asparagine synthase (glutamine-hydrolysing): QN326_06830.
- Acyl-[acyl-carrier protein] <=> Acyl phosphate. Acyl-[acyl-carrier protein] + Orthophosphate <=> Acyl phosphate + Acyl-carrier protein (R12240, EC 2.3.1.274). Catalysed by phosphate acyltransferase: QN326_06960.

This pathway is Metabolic pathways - Candidatus Phytoplasma asteris.
KEGG pathway pase01100
Class: Pathway map

[Modules complete in this genome]
- Glycolysis, core module involving three-carbon compounds (M00002)
- Phosphate acetyltransferase-acetate kinase pathway, acetyl-CoA => acetate (M00579)
